Pathway: Nitrogen cycle - Vibrio vulnificus YJ016
KEGG pathway vvy01310
Organism: Vibrio vulnificus YJ016 (Prokaryotes > Bacteria > other Gammaproteobacteria > Vibrio)
Projected from a reference pathway through KEGG orthologs, so not all of it need apply to this organism.
Class: Pathway map

This map is essentially the same as map00910 Nitrogen metabolism, but an emphasis here is how chemical compounds are transformed as a biogeochemical cycle and how different microorganisms are involved in specific transformation processes represented by KEGG module M numbers. They include: nitrogen fixation of converting atmospheric nitrogen to ammonia by diazotrophs, such as Rhizobium and Klebsiella, nitrification or oxidation of ammonia to nitrite and nitrate by denitrifying bacteria, such as Nitrosospira, denitrification or reduction of nitrate ultimately to molecular nitrogen by denitrifying bacteria, such as Pseudomonas, dissimilatory nitrate reduction from nitrate to ammonia by many bacteria including Enterobacteria, and annamox or anaerobic ammonium oxidation for conversion of nitrite and ammonium ion directly to molecular nitrogen by certain Planctomycetota. In the nitrogen cycle, eukaryotes are involved only in the energy-consuming assimilatory nitrate reduction. More details of organism groups responsible for each transformation step can be viewed from Taxonomy mapping.

Dissimilatory nitrate reduction, nitrate => ammonia (module M00530, complete in this genome)
(1) Nitrate => Nitrite. Nitrite + Acceptor + H2O <=> Nitrate + Reduced acceptor (R00798, EC 1.7.99.-). Catalysed by assimilatory nitrate reductase catalytic subunit: VVA0958; nitrate reductase (cytochrome): VVA1192; nitrate reductase (cytochrome), electron transfer subunit: VVA1193. Alternatively: 2 Ferrocytochrome + Nitrate <=> 2 Ferricytochrome + Nitrite + H2O (R03071, EC 1.9.6.1). Catalysed by nitrate reductase (cytochrome): VVA1192.
(2) Nitrite => Ammonia. Ammonia + 3 NAD+ + 2 H2O <=> Nitrite + 3 NADH + 3 H+ (R00787, EC 1.7.1.15). Catalysed by nitrite reductase (NADH) large subunit: VVA0927, VVA0948; nitrite reductase (NADH) small subunit: VVA0926, VVA0947. Alternatively: Ammonia + 2 H2O + 6 Ferricytochrome c <=> Nitrite + 6 Ferrocytochrome c + 6 H+ (R05712, EC 1.7.2.2). Catalysed by nitrite reductase (cytochrome c-552): VV1250.

Modules complete in this genome
  Dissimilatory nitrate reduction, nitrate => ammonia (M00530)
